One subsystem of 2026.10 (emmamglass/ProbioticsAndWomensHealth), a genome-scale metabolic model of Thermoactinomyces vulgaris: 21 reactions and 30 genes.
The model file names no subsystems; reactions are grouped by the subsystem or pathway that their identifiers have in BiGG, VMH, KEGG or MetaCyc, so a group may be only a fragment of its pathway.
Gene identifiers with a prefix, such as tvu:AB849_007435, appear to be sequence matches in KEGG and can belong to other species.

1. (S)-1-Pyrroline-5-Carboxylate:Nadp+ Oxidoreductase, EC 1.5.1.12
   1-Pyrroline-5-carboxylate + 2 H2O + NADP <-> NADPH + L-Glutamate + H+  (cytosol)
   Genes: tvu:AB849_007435 or pbs:Plabr_2626

2. 1-Pyrroline-5-Carboxylate Dehydrogenase, EC 1.5.1.12
   2 H2O + NAD + 1-Pyrroline-5-carboxylate <-> NADH + L-Glutamate + H+  (cytosol)
   Genes: tvu:AB849_007435 or pbs:Plabr_2626

3. L-Glutamate:NAD+ oxidoreductase (deaminating), EC 1.4.1.2, 1.4.1.3, 1.4.1.4
   H2O + NAD + L-Glutamate <-> 2-Oxoglutarate + NADH + NH3 + H+  (cytosol)
   Genes: tvu:AB849_012085 or tvu:AB849_003450

4. ALT, EC 2.6.1.2
   2-Oxoglutarate + L-Alanine <-> Pyruvate + L-Glutamate  (cytosol)
   Genes: lrn:CMV25_06685

5. Alanine--Glyoxylate Aminotransferase, EC 2.6.1.44
   L-Alanine + Glyoxalate <-> Pyruvate + Glycine  (cytosol)
   Genes: rbg:BG454_05610

6. L-Alanine:NAD+ oxidoreductase (deaminating), EC 1.4.1.1
   H2O + NAD + L-Alanine <-> NADH + NH3 + Pyruvate + H+  (cytosol)
   Genes: tvu:AB849_001455 or tvu:AB849_012295

7. Glucosamine--Fructose-6-Phosphate Aminotransferase (Isomerizing), EC 2.6.1.16
   D-fructose-6-phosphate + L-Glutamine <-> L-Glutamate + D-Glucosamine phosphate  (cytosol)
   Genes: dfd:Desfe_0022 or tvu:AB849_003570

8. 2-oxoglutarate-glutamate aminotransferase, EC 2.6.1.1
   2-Oxoglutarate + L-Aspartate <-> L-Glutamate + Oxaloacetate  (cytosol)
   Genes: tvu:AB849_011600

9. Glutamate-Ammonia Ligase, EC 6.3.1.2
   ATP + NH3 + L-Glutamate -> ADP + Phosphate + L-Glutamine + H+  (cytosol)
   Genes: tvu:AB849_010725

10. GLUN, EC 3.5.1.2, 3.5.1.38, 6.3.5.4
   H2O + L-Glutamine -> NH3 + L-Glutamate  (cytosol)
   Genes: tvu:AB849_009625 or tvu:AB849_009630 or haxi:HAALTHF_04080n or tvu:AB849_007835 or nba:CUN60_02835

11. GOGAT, EC 1.4.1.13
   NADP + 2 L-Glutamate <-> NADPH + 2-Oxoglutarate + L-Glutamine + H+  (cytosol)
   Genes: cex:CSE_04160

12. 2-Oxoglutaramate amidohydrolase, EC 3.5.1.-, 3.5.1.111, 3.5.1.3
   2-Oxoglutaramate + H2O <-> NH3 + 2-Oxoglutarate  (cytosol)
   Genes: tvu:AB849_008565

13. Glutamate Dehydrogenase 2, EC 1.4.1.3, 1.4.1.4
   H2O + NADP + L-Glutamate <-> NADPH + NH3 + 2-Oxoglutarate + H+  (cytosol)
   Genes: cex:CSE_04160

14. AS, EC 6.3.5.4
   H2O + ATP + L-Aspartate + L-Glutamine -> PPi + AMP + L-Glutamate + 2 H+ + L-Asparagine  (cytosol)
   Genes: tvu:AB849_011340 or tvu:AB849_004765 or tvu:AB849_001490

15. ASNN, EC 3.5.1.1, 3.5.1.38
   L-Asparagine + H2O -> L-Aspartate + NH3  (cytosol)
   Genes: tvu:AB849_012075 or lec:LGMK_02530

16. ARGSS, EC 6.3.4.5
   Citrulline + ATP + L-Aspartate -> L-Argininosuccinate + PPi + AMP + 2 H+  (cytosol)
   Genes: tvu:AB849_005750

17. 2-(Nomega-L-arginino)succinate arginine-lyase (fumarate-forming), EC 4.3.2.1
   L-Argininosuccinate <-> L-Arginine + Fumarate  (cytosol)
   Genes: tvu:AB849_005755 or hmr:Hipma_0862

18. L-ASPARTATE-OXIDASE-RXN, EC 1.4.3.16, 1.4.3.2
   H2O + O2 + L-Aspartate -> NH3 + H2O2 + Oxaloacetate  (cytosol)
   Genes: tvu:AB849_007350

19. 2-Oxosuccinamate amidohydrolase, EC 3.5.1.-, 3.5.1.3
   2-Oxosuccinamate + H2O <-> NH3 + Oxaloacetate  (cytosol)
   Genes: tvu:AB849_008565

20. Succinate-Semialdehyde Dehydrogenase (Nad(P)+), EC 1.2.1.16, 1.2.1.79
   4-Oxobutanoate + H2O + NADP <-> NADPH + Succinate + 2 H+  (cytosol)
   Genes: tvu:AB849_008045 or tvu:AB849_007485

21. Succinate-semialdehyde dehydrogenase, EC 1.2.1.16, 1.2.1.24
   H2O + NAD + 4-Oxobutanoate <-> NADH + Succinate + 2 H+  (cytosol)
   Genes: tvu:AB849_008045 or tvu:AB849_007485

Subsystem: Alanine, aspartate and glutamate metabolism